lb-wt_stationary_phaseContext_Model (extrevaro/e-merlin): Fatty Acid Degradation
Organism: Pseudomonas putida KT2440
3 reactions and 4 genes.
The model file names no subsystems; reactions are grouped by the subsystem or pathway that their identifiers have in BiGG, VMH, KEGG or MetaCyc, so a group may be only a fragment of its pathway.

1. Fatty acid  CoA ligase  tetradecanoate (FACOAL140)
   ATP C10H12N5O13P3 + Coenzyme A + Tetradecanoate (n-C14:0) → AMP C10H12N5O7P + Diphosphate + Tetradecanoyl-CoA (n-C14:0CoA)  (cytosol)
   Genes: PP_4549 or PP_4550

2. 3 hydroxyacyl CoA dehydratase  3 hydroxybutanoyl CoA (HBCE)
   (S)-3-Hydroxybutanoyl-CoA ⇌ (R)-3-Hydroxybutyryl-CoA  (cytosol)
   Genes: PP_2136

3. R hydroxy acyl CoA thioesterase  C40 (HBRCH)
   (R)-3-Hydroxybutyryl-CoA + H2O → (R)-3-Hydroxybutanoate + Coenzyme A + H+  (cytosol)
   Genes: PP_4762